Cardiolipin Biosynthesis CL(10:0/i-12:0/i-17:0/20:0) (SMP0180555)

Organism: Homo sapiens
Category: Metabolic

Description:
Cardiolipin (CL) is an important component of the inner mitochondrial membrane where it constitutes about 20% of the total lipid composition. It is essential for the optimal function of numerous enzymes that are involved in mitochondrial energy metabolism (Wikipedia). Cardiolipin biosynthesis occurs mainly in the mitochondria, but there also exists an alternative synthesis route for CDP-diacylglycerol that takes place in the endoplasmic reticulum. This second route may supplement this pathway. All membrane-localized enzymes are coloured dark green in the image. First, dihydroxyacetone phosphate (or glycerone phosphate) from glycolysis is used by the cytosolic enzyme glycerol-3-phosphate dehydrogenase [NAD(+)] to synthesize sn-glycerol 3-phosphate. Second, the mitochondrial outer membrane enzyme glycerol-3-phosphate acyltransferase esterifies an acyl-group to the sn-1 position of sn-glycerol 3-phosphate to form 1-acyl-sn-glycerol 3-phosphate (lysophosphatidic acid or LPA). Third, the enzyme 1-acyl-sn-glycerol-3-phosphate acyltransferase converts LPA into phosphatidic acid (PA or 1,2-diacyl-sn-glycerol 3-phosphate) by esterifying an acyl-group to the sn-2 position of the glycerol backbone. PA is then transferred to the inner mitochondrial membrane to continue cardiolipin synthesis. Fourth, magnesium-dependent phosphatidate cytidylyltransferase catalyzes the conversion of PA into CDP-diacylglycerol. Fifth, CDP-diacylglycerol--glycerol-3-phosphate 3-phosphatidyltransferase synthesizes phosphatidylglycerophosphate (PGP). Sixth, phosphatidylglycerophosphatase and protein-tyrosine phosphatase dephosphorylates PGP to form phosphatidylglycerol (PG). Last, cardiolipin synthase catalyzes the synthesis of cardiolipin by transferring a phosphatidyl group from a second CDP-diacylglycerol to PG. It requires a divalent metal cation cofactor.

References:
PMID 16678169, PMID 21173190, PMID 22409430, PMID 18238778, PMID 16460752, PMID 24549054, PMID 7772607, PMID 14702039, PMID 17974005